A KEGG organism pathway
Organism: Escherichia coli K-12 W3110 (Prokaryotes > Bacteria > Enterobacteria > Escherichia)
Derived from the reference map by orthology, which does not show that the pathway is active here.

[Reaction sequence 1]
(1) L-Aspartate => Iminoaspartate. L-Aspartate + Oxygen <=> Iminoaspartate + Hydrogen peroxide (R00481, EC 1.4.3.16). Catalysed by L-aspartate oxidase: nadB (JW2558).
(2) Iminoaspartate => Quinolinate. Quinolinate + 2 H2O + Orthophosphate <=> Iminoaspartate + Glycerone phosphate (R04292, EC 2.5.1.72). Catalysed by quinolinate synthase: nadA (JW0733).
(3) Quinolinate => Nicotinate D-ribonucleotide. Nicotinate D-ribonucleotide + Diphosphate + CO2 <=> Quinolinate + 5-Phospho-alpha-D-ribose 1-diphosphate (R03348, EC 2.4.2.19). Catalysed by nicotinate-nucleotide pyrophosphorylase (carboxylating): nadC (JW0105).
(4) Nicotinate D-ribonucleotide <=> Deamino-NAD+. ATP + Nicotinate D-ribonucleotide <=> Diphosphate + Deamino-NAD+ (R03005, EC 2.7.7.1, 2.7.7.18). Catalysed by nicotinate-nucleotide adenylyltransferase: nadD (JW0634); HTH-type transcriptional regulator, transcriptional repressor of NAD biosynthesis genes: nadR (JW5800).
(5) Deamino-NAD+ => NAD+. ATP + Deamino-NAD+ + Ammonia <=> AMP + Diphosphate + NAD+ (R00189, EC 6.3.1.5). Catalysed by NAD+ synthase: nadE (JW1729).

[Further reactions]
- Succinate semialdehyde => Succinate. Succinate semialdehyde + NAD+ + H2O <=> Succinate + NADH + H+ (R00713, EC 1.2.1.16, 1.2.1.24). Catalysed by succinate-semialdehyde dehydrogenase / glutarate-semialdehyde dehydrogenase: gabD (JW2636); succinate-semialdehyde dehydrogenase: yneI (JW5247).
- Succinate semialdehyde => Succinate. Succinate semialdehyde + NADP+ + H2O <=> Succinate + NADPH + H+ (R00714, EC 1.2.1.16, 1.2.1.79). Catalysed by succinate-semialdehyde dehydrogenase / glutarate-semialdehyde dehydrogenase: gabD; succinate-semialdehyde dehydrogenase: yneI.
- Nicotinate D-ribonucleotide <=> Nicotinate. Nicotinate D-ribonucleotide + Diphosphate + ADP + Orthophosphate <=> Nicotinate + 5-Phospho-alpha-D-ribose 1-diphosphate + ATP + H2O + H+ (R01724, EC 6.3.4.21). Catalysed by nicotinate phosphoribosyltransferase: pncB (JW0914).
- Nicotinate D-ribonucleotide => Nicotinate D-ribonucleoside. Nicotinate D-ribonucleotide + H2O <=> Nicotinate D-ribonucleoside + Orthophosphate (R03346, EC 3.1.3.5). Catalysed by 5'-nucleotidase: nagD (JW0661); 5'/3'-nucleotidase: surE (JW2714); 5'-nucleotidase / UDP-sugar diphosphatase: ushA (JW0469).
- Nicotinate D-ribonucleoside <=> Nicotinate. Nicotinate D-ribonucleoside + Orthophosphate <=> Nicotinate + alpha-D-Ribose 1-phosphate + H+ (R02295, EC 2.4.2.1). Catalysed by purine-nucleoside phosphorylase: xapA (JW2398); purine-nucleoside phosphorylase: deoD (JW4347).
- Deamino-NAD+ => Nicotinate D-ribonucleotide. Deamino-NAD+ + H2O <=> AMP + Nicotinate D-ribonucleotide (R03004, EC 3.6.1.22, 3.6.1.9). Catalysed by NAD+ diphosphatase: nudC (JW5548); nucleoside triphosphate diphosphatase: mazG (JW2752).
- Nicotinamide => Nicotinate. Nicotinamide + H2O <=> Nicotinate + Ammonia (R01268, EC 3.5.1.19). Catalysed by nicotinamidase/pyrazinamidase: pncA (JW1757).
- NAD+ => Nicotinamide D-ribonucleotide. NAD+ + H2O <=> AMP + Nicotinamide D-ribonucleotide (R00103, EC 3.6.1.22, 3.6.1.9). Catalysed by NAD+ diphosphatase: nudC; nucleoside triphosphate diphosphatase: mazG.
- Nicotinamide D-ribonucleotide <=> NAD+. ATP + Nicotinamide D-ribonucleotide <=> Diphosphate + NAD+ (R00137, EC 2.7.7.1, 2.7.7.18). Catalysed by nicotinate-nucleotide adenylyltransferase: nadD; HTH-type transcriptional regulator, transcriptional repressor of NAD biosynthesis genes: nadR.
- NAD+ => NADP+. ATP + NAD+ <=> ADP + NADP+ (R00104, EC 2.7.1.23). Catalysed by NAD+ kinase: yfjB (JW2596).
- NAD+ <=> NADP+. NADPH + NAD+ <=> NADP+ + NADH (R00112, EC 1.6.1.1). Catalysed by NAD(P) transhydrogenase: sthA (JW5551).
- NAD+ => Nicotinamide. NAD+ + Histone N6-acetyl-L-lysine + H2O <=> Nicotinamide + Histone-L-lysine + O-Acetyl-ADP-ribose + H+ (R10633, EC 2.3.1.286). Catalysed by NAD-dependent protein deacetylase/lipoamidase: cobB (JW1106).
- NAD+ => Nicotinamide. NAD+ + Protein N6-acetyl-L-lysine + H2O <=> Nicotinamide + Protein lysine + O-Acetyl-ADP-ribose + H+ (R10634, EC 2.3.1.286). Catalysed by NAD-dependent protein deacetylase/lipoamidase: cobB.
- NAD+ <=> NADP+. NADPH + NAD+ + H+ <=> NADP+ + NADH + H+ (R13176, EC 7.1.1.1). Catalysed by proton-translocating NAD(P)+ transhydrogenase subunit alpha: pntA (JW1595); proton-translocating NAD(P)+ transhydrogenase subunit beta: pntB (JW1594).
- Nicotinamide D-ribonucleotide => Nicotinate D-ribonucleotide. Nicotinamide D-ribonucleotide + H2O <=> Nicotinate D-ribonucleotide + Ammonia (R02322, EC 3.5.1.42). Catalysed by nicotinamide-nucleotide amidase: ygaD (JW2670).
- Nicotinamide D-ribonucleotide => Nicotinamide-beta-riboside. Nicotinamide D-ribonucleotide + H2O <=> Nicotinamide-beta-riboside + Orthophosphate (R02323, EC 3.1.3.5). Catalysed by 5'-nucleotidase: nagD; 5'/3'-nucleotidase: surE; 5'-nucleotidase / UDP-sugar diphosphatase: ushA.
- Nicotinamide-beta-riboside <=> Nicotinamide. Nicotinamide-beta-riboside + Orthophosphate <=> Nicotinamide + alpha-D-Ribose 1-phosphate (R02294, EC 2.4.2.1). Catalysed by purine-nucleoside phosphorylase: xapA; purine-nucleoside phosphorylase: deoD.
- Nicotinamide-beta-riboside => Nicotinamide D-ribonucleotide. ATP + Nicotinamide-beta-riboside <=> ADP + Nicotinamide D-ribonucleotide (R02324, EC 2.7.1.22). Catalysed by HTH-type transcriptional regulator, transcriptional repressor of NAD biosynthesis genes: nadR.

[Compounds on the reference map, across all species]
NAD+; NADP+; Pyruvate; Succinate; L-Aspartate; Glycerone phosphate; Fumarate; Nicotinamide; Propanoate; Succinate semialdehyde; Nicotinate; 4-Aminobutanoate; Nicotinamide D-ribonucleotide; Nicotine; Deamino-NAD+; 2,3-Dimethylmaleate; 6-Hydroxynicotinate; (S)-6-Hydroxynicotine; 2,5-Dihydroxypyridine; Nicotinate D-ribonucleotide; 6-Hydroxypseudooxynicotine; Maleic acid; Maleamate; Methylitaconate; 1-Methylnicotinamide; 2-Methyleneglutarate; (R)-6-Hydroxynicotine; 2,6-Dihydroxypyridine; Nicotinamide-beta-riboside; 2,3,6-Trihydroxypyridine; (2R,3S)-2,3-Dimethylmalate; Quinolinate; 6-Oxo-1,4,5,6-tetrahydronicotinate; Nicotinurate; Iminoaspartate; Nicotinate D-ribonucleoside; N1-Methyl-2-pyridone-5-carboxamide; N1-Methyl-4-pyridone-5-carboxamide; 1-Methylpyrrolinium; 2,6-Dihydroxynicotinate; 2,6-Dihydroxypseudooxynicotine; 4-Methylaminobutyrate; 2,6-Dihydroxy-N-methylmyosmine; Blue pigment; 2-Formylglutarate; (R)-Nicotine; (S)-2-(Hydroxymethyl)glutarate; N-Formylmaleamic acid; 4-Oxo-1-(3-pyridyl)-1-butanone; 3-Succinoylpyridine; 6-Hydroxy-3-succinoylpyridine; Pseudooxynicotine; 3,3'-Bipyridine-2,2',5,5',6,6'-hexol; 5-(N-Methyl-4,5-dihydro-1H-pyrrol-2-yl)pyridin-2-ol; N-Methylmyosmine

The pathway described above: Nicotinate and nicotinamide metabolism - Escherichia coli K-12 W3110
KEGG pathway ecj00760
Class: Metabolism > Metabolism of cofactors and vitamins

[Modules complete in this genome]
- NAD biosynthesis, aspartate => quinolinate => NAD (M00115)

[Related pathways]
- Citrate cycle (TCA cycle); Alanine, aspartate and glutamate metabolism; Tryptophan metabolism; Pyruvate metabolism; C5-Branched dibasic acid metabolism
